Path2Models BMID000000141005: Ascorbate and aldarate metabolism
Organism: Pseudoxanthomonas spadix (strain BD-a59)
4 reactions and 5 genes.
The model assigns no subsystems; reactions are grouped by the KEGG pathway of their KEGG reaction, so a group may be only a fragment of its pathway. Arrows are two-way because the pipeline did not curate directions.

1. 2,5-dioxopentanoate:NADP+ 5-oxidoreductase, EC 1.2.1.-, 1.2.1.26, 1.2.1.3
   H2O + NADP(+) + 2,5-dioxopentanoate ⇌ 2 H(+) + 2-oxoglutarate + NADPH  (intracellular)
   Genes: DSC_01640 or DSC_14640

2. R07671, EC 2.7.1.69
   ascorbate + Protein N(pi)-phospho-L-histidine ⇌ Protein histidine + L-ascorbate-6-phosphate  (intracellular)
   Genes: DSC_05605

3. UDP-glucose:NAD+ 6-oxidoreductase, EC 1.1.1.22
   H2O + UDP-D-glucose(2-) + 2 NAD(+) ⇌ 3 H(+) + 2 NADH(2-) + UDP-alpha-D-glucuronate(3-)  (intracellular)
   Genes: DSC_02540 or MetaCyc_GH5V_312_MONOMER

4. D-Glucuronolactone:NAD+ oxidoreductase, EC 1.2.1.3
   3 H(+) + NADH(2-) + D-glucarate ⇌ D-glucurono-6,3-lactone + 2 H2O + NAD(+)  (intracellular)
   Genes: DSC_01640 or DSC_14640

Genes: DSC_02540, MetaCyc_GH5V_312_MONOMER, DSC_01640, DSC_14640, DSC_05605